SRR9220738.asm1 (Gibbons-Lab/2021_microbiome_course_data): Cofactor and Prosthetic Group Metabolism
Organism: an organism or community that the file does not name
17 reactions and 17 genes.
The model file names no subsystems; reactions are grouped by the subsystem or pathway that their identifiers have in BiGG, VMH, KEGG or MetaCyc, so a group may be only a fragment of its pathway.

1. Alkaline phosphatase (Dihydroneopterin)
   2-Amino-4-hydroxy-6-(erythro-1,2,3-trihydroxypropyl)dihydropteridine triphosphate + 3 H2O => Dihydroneopterin + 2 H+ + 3 Phosphate  (cytosol)
   Genes: k141_18_7

2. 4-(cytidine 5'-diphospho)-2-C-methyl-D-erythritol kinase
   4-(cytidine 5'-diphospho)-2-C-methyl-D-erythritol + ATP => 2-phospho-4-(cytidine 5'-diphospho)-2-C-methyl-D-erythritol + ADP + H+  (cytosol)
   Genes: k141_15_6

3. Dephospho-CoA kinase
   ATP + Dephospho-CoA => ADP + CoA + H+  (cytosol)
   Genes: k141_35_226

4. ATP:GTP 3'-diphosphotransferase, EC 2.7.6.5
   ATP + GTP => AMP + Guanosine 3'-diphosphate 5'-triphosphate + H+  (cytosol)
   Genes: k141_33_110 or k141_33_141
   Rhea 22088, 22089; KEGG R00429; MetaNetX MNXR100457

5. Hydroxymethylpyrimidine kinase (ATP)
   4-Amino-5-hydroxymethyl-2-methylpyrimidine + ATP => 4-Amino-2-methyl-5-phosphomethylpyrimidine + ADP + H+  (cytosol)
   Genes: k141_3_10

6. Lipoate-ATP adenylate transferase
   ATP + H+ + Lipoate => Lipoyl-AMP + Diphosphate  (cytosol)
   Genes: k141_4_52

7. NAD kinase
   ATP + NAD+ => ADP + NADP+ + H+  (cytosol)
   Genes: k141_35_505

8. Phosphopantothenate-cysteine ligase
   D-4'-Phosphopantothenate + CTP + L-Cysteine => N-((R)-4-Phosphopantothenoyl)-L-cysteine + CMP + Diphosphate + H+  (cytosol)
   Genes: k141_35_10

9. Pyridoxal kinase
   ATP + Pyridoxal => ADP + Pyridoxal 5'-phosphate + H+  (cytosol)
   Genes: k141_3_10

10. Riboflavin kinase
   ATP + Riboflavin C17H20N4O6 => ADP + FMN C17H19N4O9P + H+  (cytosol)
   Genes: k141_29_297

11. FMN adenylyltransferase
   ATP + FMN C17H19N4O9P + H+ => FAD + Diphosphate  (cytosol)
   Genes: k141_29_297

12. Staphyloferrin A Mediated Iron Acquisition
   Fe2+ + Staphyloferrin A <=> Iron bound extracellular staphyloferrin A  (extracellular space)
   Genes: k141_35_222

13. Staphyloferrin B Mediated Iron Acquisition
   Fe2+ + Staphyloferrin B <=> Iron bound extracellular staphyloferrin B  (extracellular space)
   Genes: k141_35_222

14. Hydrogen peroxide reductase (thioredoxin), EC 1.11.1.15, 1.11.1.16
   Hydrogen peroxide + Reduced thioredoxin => 2 H2O + Oxidized thioredoxin  (cytosol)
   Genes: k141_26_46 or k141_35_494 or k141_4_43 or (k141_26_45 and k141_26_46) or (k141_26_46 and k141_4_43)
   MetaNetX MNXR104815

15. Glycine-cleavage complex
   GcvH N6-(lipoyl)lysine + Glycine + H+ => CO2 + S-Aminomethyldihydrolipoylprotein (gcvH)  (cytosol)
   Genes: k141_4_47

16. Glycine cleavage complex
   S-Aminomethyldihydrolipoylprotein (gcvH) + 5,6,7,8-Tetrahydrofolate => Dihydrolipolprotein (gcvH) + 5,10-Methylenetetrahydrofolate + Ammonium  (cytosol)
   Genes: k141_4_47

17. Glycine-cleavage complex
   Dihydrolipolprotein (gcvH) + NAD+ <=> GcvH N6-(lipoyl)lysine + H+ + NADH  (cytosol)
   Genes: k141_33_193 and k141_4_47